A KEGG organism pathway
Organism: Thioclava litoralis (Prokaryotes > Bacteria > Alphaproteobacteria > Thioclava)
The steps and any description are KEGG's general ones. This genome's genes are matched to them by orthology.
Only part of this genome's gene assignments is listed here. (part 5 of 5)

[Further reactions]
myo-Inositol <=> 2,4,6/3,5-Pentahydroxycyclohexanone. myo-Inositol + NAD+ <=> 2,4,6/3,5-Pentahydroxycyclohexanone + NADH + H+ (R01183, EC 1.1.1.18). Catalysed by myo-inositol 2-dehydrogenase / D-chiro-inositol 1-dehydrogenase: iolG (RPE78_15605).
2,4,6/3,5-Pentahydroxycyclohexanone <=> 3D-3,5/4-Trihydroxycyclohexane-1,2-dione. 2,4,6/3,5-Pentahydroxycyclohexanone <=> 3D-3,5/4-Trihydroxycyclohexane-1,2-dione + H2O (R02782, EC 4.2.1.44). Catalysed by inosose dehydratase: iolE (RPE78_15640).
2-Polyprenyl-6-methoxyphenol <=> 2-Polyprenyl-6-methoxy-1,4-benzoquinone. 2-Polyprenyl-6-methoxyphenol + Oxygen <=> 2-Polyprenyl-6-methoxy-1,4-benzoquinone + H2O (R08773, EC 1.14.13.-). Catalysed by 2-octaprenyl-6-methoxyphenol hydroxylase: RPE78_10360.
2-Polyprenyl-6-methoxy-1,4-benzoquinone <=> 2-Polyprenyl-3-methyl-6-methoxy-1,4-benzoquinone. 2-Polyprenyl-6-methoxy-1,4-benzoquinone + S-Adenosyl-L-methionine <=> 2-Polyprenyl-3-methyl-6-methoxy-1,4-benzoquinone + S-Adenosyl-L-homocysteine (R08774). Catalysed by demethylmenaquinone methyltransferase / 2-methoxy-6-polyprenyl-1,4-benzoquinol methylase: ubiE.
Links Ubiquinol and Ubiquinone. 2 Ubiquinol + Oxygen + 8 H+ <=> 2 Ubiquinone + 2 H2O + 8 H+ (R11335, EC 7.1.1.3). Catalysed by cytochrome o ubiquinol oxidase subunit II: cyoA (RPE78_08875); cytochrome o ubiquinol oxidase subunit I: cyoB (RPE78_08880).
Carboxynorspermidine <=> Norspermidine. Carboxynorspermidine <=> Norspermidine + CO2 (R09082, EC 4.1.1.96). Catalysed by carboxynorspermidine decarboxylase: nspC (RPE78_06155).
meso-2,6-Diaminoheptanedioate <=> UDP-N-acetylmuramoyl-L-alanyl-gamma-D-glutamyl-meso-2,6-diaminopimelate. ATP + UDP-N-acetylmuramoyl-L-alanyl-D-glutamate + meso-2,6-Diaminoheptanedioate <=> ADP + Orthophosphate + UDP-N-acetylmuramoyl-L-alanyl-gamma-D-glutamyl-meso-2,6-diaminopimelate (R02788, EC 6.3.2.13). Catalysed by UDP-N-acetylmuramoyl-L-alanyl-D-glutamate--2,6-diaminopimelate ligase: RPE78_01690.
UDP-N-acetylmuramoyl-L-alanyl-gamma-D-glutamyl-meso-2,6-diaminopimelate <=> UDP-N-acetylmuramoyl-L-alanyl-D-glutamyl-6-carboxy-L-lysyl-D-alanyl-D-alanine. ATP + UDP-N-acetylmuramoyl-L-alanyl-gamma-D-glutamyl-meso-2,6-diaminopimelate + D-Alanyl-D-alanine <=> ADP + Orthophosphate + UDP-N-acetylmuramoyl-L-alanyl-D-glutamyl-6-carboxy-L-lysyl-D-alanyl-D-alanine (R04617, EC 6.3.2.10). Catalysed by UDP-N-acetylmuramoyl-tripeptide--D-alanyl-D-alanine ligase: murF (RPE78_01685).
UDP-N-acetylmuramoyl-L-alanyl-D-glutamyl-6-carboxy-L-lysyl-D-alanyl-D-alanine <=> Undecaprenyl-diphospho-N-acetylmuramoyl-L-alanyl-D-glutamyl-meso-2,6-diaminopimeloyl-D-alanyl-D-alanine. UDP-N-acetylmuramoyl-L-alanyl-D-glutamyl-6-carboxy-L-lysyl-D-alanyl-D-alanine + di-trans,poly-cis-Undecaprenyl phosphate <=> UMP + Undecaprenyl-diphospho-N-acetylmuramoyl-L-alanyl-D-glutamyl-meso-2,6-diaminopimeloyl-D-alanyl-D-alanine (R05630, EC 2.7.8.13). Catalysed by phospho-N-acetylmuramoyl-pentapeptide-transferase: mraY (RPE78_01680).
UDP-glucose <=> D-Glucose 1-phosphate. UDP-glucose + H2O <=> UMP + D-Glucose 1-phosphate (R00287, EC 3.6.1.9). Catalysed by nucleoside triphosphate diphosphatase: mazG.
alpha,alpha'-Trehalose 6-phosphate <=> alpha,alpha-Trehalose. alpha,alpha'-Trehalose 6-phosphate + H2O <=> alpha,alpha-Trehalose + Orthophosphate (R02778, EC 3.1.3.12). Catalysed by trehalose 6-phosphate phosphatase: otsB (RPE78_06210).
D-Glucuronolactone <=> D-Glucarate. D-Glucuronolactone + NAD+ + 2 H2O <=> D-Glucarate + NADH + H+ (R02957, EC 1.2.1.3). Catalysed by aldehyde dehydrogenase (NAD+): RPE78_07190.
O-Succinyl-L-homoserine <=> L-Homocysteine. O-Succinyl-L-homoserine + Hydrogen sulfide <=> L-Homocysteine + Succinate (R01288, EC 2.5.1.-). Catalysed by O-succinylhomoserine sulfhydrylase: metZ (RPE78_01740).
Indole-3-acetaldehyde <=> Indole-3-acetate. Indole-3-acetaldehyde + NAD+ + H2O <=> Indole-3-acetate + NADH + H+ (R02678, EC 1.2.1.3). Catalysed by aldehyde dehydrogenase (NAD+): RPE78_07190.
(Indol-3-yl)acetamide <=> Indole-3-acetate. (Indol-3-yl)acetamide + H2O <=> Indole-3-acetate + Ammonia (R03096, EC 3.5.1.4). Catalysed by amidase: RPE78_15935.
3-Oxoadipate <=> 2-Maleylacetate. 3-Oxoadipate + NAD+ <=> 2-Maleylacetate + NADH + H+ (R02988, EC 1.3.1.32). Catalysed by maleylacetate reductase: RPE78_15125.
3-Oxoadipate <=> 2-Maleylacetate. 3-Oxoadipate + NADP+ <=> 2-Maleylacetate + NADPH + H+ (R02989, EC 1.3.1.32). Catalysed by maleylacetate reductase: RPE78_15125.
3-Hydroxyanthranilate <=> Cinnavalininate. 2 3-Hydroxyanthranilate + 4 Oxygen <=> Cinnavalininate + 2 Superoxide + 2 Hydrogen peroxide + 2 H+ (R02670, EC 1.11.1.21, 1.11.1.6). Catalysed by catalase: RPE78_12745; catalase-peroxidase: katG.
Nicotinate D-ribonucleotide <=> Nicotinate. Nicotinate D-ribonucleotide + Diphosphate + ADP + Orthophosphate <=> Nicotinate + 5-Phospho-alpha-D-ribose 1-diphosphate + ATP + H2O + H+ (R01724, EC 6.3.4.21). Catalysed by nicotinate phosphoribosyltransferase: pncB (RPE78_07240).
Nicotinate <=> Nicotinamide. Nicotinamide + H2O <=> Nicotinate + Ammonia (R01268, EC 3.5.1.19). Catalysed by nicotinamidase/pyrazinamidase: pncA (RPE78_07245).
Nicotinate D-ribonucleotide <=> Deamino-NAD+. Deamino-NAD+ + H2O <=> AMP + Nicotinate D-ribonucleotide (R03004, EC 3.6.1.22, 3.6.1.9). Catalysed by NAD+ diphosphatase: nudC (RPE78_07370); nucleoside triphosphate diphosphatase: mazG.
Nicotinate D-ribonucleotide <=> Nicotinate D-ribonucleoside. Nicotinate D-ribonucleotide + H2O <=> Nicotinate D-ribonucleoside + Orthophosphate (R03346, EC 3.1.3.5). Catalysed by 5'/3'-nucleotidase: surE.
dGDP <=> dGTP. dGTP + Pyruvate <=> dGDP + Phosphoenolpyruvate (R01858, EC 2.7.1.40). Catalysed by pyruvate kinase: RPE78_03835, pyk.
dGDP <=> dGMP. ATP + dGMP <=> ADP + dGDP (R02090, EC 2.7.4.8). Catalysed by guanylate kinase: gmk.
GDP-D-mannuronate <=> (beta-D-Mannuronate)n. GDP-D-mannuronate + (beta-D-Mannuronate)n <=> (beta-D-Mannuronate)n + GDP (R08692, EC 2.4.1.33). Catalysed by mannuronan synthase: RPE78_12910.
L-Alanine <=> D-Alanine (R00401, EC 5.1.1.1). Catalysed by alanine racemase: alr (RPE78_00430).
2,3-Dihydroxytoluene <=> 2-Hydroxy-6-keto-2,4-heptadienoate. 2,3-Dihydroxytoluene + Oxygen <=> 2-Hydroxy-6-keto-2,4-heptadienoate (R04089, EC 1.13.11.2). Catalysed by catechol 2,3-dioxygenase: RPE78_04115.
4-Guanidinobutanamide <=> 4-Guanidinobutanoate. 4-Guanidinobutanamide + H2O <=> 4-Guanidinobutanoate + Ammonia (R03180, EC 3.5.1.4). Catalysed by amidase: RPE78_15935.
4-Guanidinobutanoate <=> 4-Aminobutanoate. 4-Guanidinobutanoate + H2O <=> 4-Aminobutanoate + Urea (R01990, EC 3.5.3.7). Catalysed by guanidinobutyrase: speB (RPE78_17105).
D-Arginine <=> 5-Guanidino-2-oxopentanoate. D-Arginine + 2-Oxo acid <=> 5-Guanidino-2-oxopentanoate + D-Amino acid (R02924, EC 2.6.1.21). Catalysed by D-alanine transaminase: RPE78_05375.
Indole <=> L-Tryptophan. L-Serine + Indole <=> L-Tryptophan + H2O (R00674, EC 4.2.1.20). Catalysed by tryptophan synthase alpha chain: trpA.
Pyridoxal phosphate <=> Pyridoxamine phosphate. Pyridoxamine phosphate + H2O + Oxygen <=> Pyridoxal phosphate + Ammonia + Hydrogen peroxide (R00277, EC 1.4.3.5). Catalysed by pyridoxamine 5'-phosphate oxidase: pdxH.
Pyridoxamine phosphate <=> Pyridoxamine. ATP + Pyridoxamine <=> ADP + Pyridoxamine phosphate (R02493, EC 2.7.1.35). Catalysed by pyridoxine kinase: pdxY.
D-Glucono-1,5-lactone <=> beta-D-Glucose. beta-D-Glucose + NAD+ <=> D-Glucono-1,5-lactone + NADH + H+ (R01520, EC 1.1.1.47). Catalysed by glucose 1-dehydrogenase: RPE78_04370.
D-Glucono-1,5-lactone <=> beta-D-Glucose. beta-D-Glucose + NADP+ <=> D-Glucono-1,5-lactone + NADPH + H+ (R01521, EC 1.1.1.47). Catalysed by glucose 1-dehydrogenase: RPE78_04370.
dTTP <=> dTMP. dTTP + H2O <=> dTMP + Diphosphate (R11323, EC 3.6.1.9, 3.6.1.-). Catalysed by nucleoside triphosphate diphosphatase: mazG; nucleoside triphosphate pyrophosphatase: RPE78_09045.
Thymidine <=> dTMP. dTMP + H2O <=> Thymidine + Orthophosphate (R01569, EC 3.1.3.5). Catalysed by 5'/3'-nucleotidase: surE.
7,8-Diaminononanoate <=> 8-Amino-7-(carboxyamino)nonanoate. 7,8-Diaminononanoate + CO2 <=> 8-Amino-7-(carboxyamino)nonanoate (R12933, EC 6.3.3.3). Catalysed by dethiobiotin synthetase: bioD.
(S)-Ureidoglycine <=> (S)-Ureidoglycolate. (S)-Ureidoglycine + H2O <=> (S)-Ureidoglycolate + Ammonia (R05554, EC 3.5.3.26). Catalysed by (S)-ureidoglycine aminohydrolase: RPE78_01000.
Urea <=> HCO3-. Urea + 2 H2O <=> HCO3- + 2 Ammonia (R13420, EC 3.5.1.5). Catalysed by urease subunit alpha: ureC (RPE78_10335).
HCO3- <=> CO2. HCO3- + H+ <=> CO2 + H2O (R10092, EC 4.2.1.1). Catalysed by carbonic anhydrase: RPE78_18290.
4a-Hydroxytetrahydrobiopterin <=> Dihydrobiopterin. 4a-Hydroxytetrahydrobiopterin <=> Dihydrobiopterin + H2O (R04734, EC 4.2.1.96). Catalysed by 4a-hydroxytetrahydrobiopterin dehydratase: RPE78_08540.
Reduced FMN <=> Dimethylbenzimidazole. Reduced FMN + Oxygen <=> Dimethylbenzimidazole + D-Erythrose 4-phosphate + H2O (R09083, EC 1.13.11.79). Catalysed by 5,6-dimethylbenzimidazole synthase: bluB (RPE78_04790).
2-Hydroxyhepta-2,4-dienedioate <=> 2,4-Dihydroxyhept-2-enedioate. 2-Hydroxyhepta-2,4-dienedioate + H2O <=> 2,4-Dihydroxyhept-2-enedioate (R06897, EC 4.2.1.-). Catalysed by 2-oxo-hept-3-ene-1,7-dioate hydratase: hpaH (RPE78_17425).
2-Oxohept-3-enedioate <=> 2,4-Dihydroxyhept-2-enedioate. 2-Oxohept-3-enedioate + H2O <=> 2,4-Dihydroxyhept-2-enedioate (R04132, EC 4.2.1.-). Catalysed by 2-oxo-hept-3-ene-1,7-dioate hydratase: hpaH.
S-Formylglutathione <=> Formate. S-Formylglutathione + H2O <=> Formate + Glutathione (R00527, EC 3.1.2.12). Catalysed by S-formylglutathione hydrolase: fghA (RPE78_07270).
Methylamine <=> N-Methyl-L-glutamate. Methylamine + L-Glutamate <=> Ammonia + N-Methyl-L-glutamate (R01586, EC 2.1.1.21). Catalysed by methylamine---glutamate N-methyltransferase subunit B: RPE78_14075.
N-Methyl-L-glutamate <=> Formaldehyde. N-Methyl-L-glutamate + Acceptor + H2O <=> L-Glutamate + Formaldehyde + Reduced acceptor (R00609, EC 1.5.99.5). Catalysed by methylglutamate dehydrogenase subunit B: RPE78_14050.
Molybdoenzyme molybdenum cofactor <=> Guanylyl molybdenum cofactor. Molybdoenzyme molybdenum cofactor + GTP <=> Guanylyl molybdenum cofactor + Diphosphate (R11581, EC 2.7.7.77). Catalysed by molybdenum cofactor guanylyltransferase: mobA (RPE78_07440).
Propanoate <=> Propanoyl-CoA. ATP + Propanoate + CoA <=> AMP + Diphosphate + Propanoyl-CoA (R00925, EC 6.2.1.1). Catalysed by acetyl-CoA synthetase: acs.
4-Aminobutyraldehyde <=> 4-Aminobutanoate. 4-Aminobutyraldehyde + NADP+ + H2O <=> 4-Aminobutanoate + NADPH + H+ (R01986, EC 1.2.1.3). Catalysed by aldehyde dehydrogenase (NAD+): RPE78_07190.
4-Aminobutyraldehyde <=> 4-Aminobutanoate. 4-Aminobutyraldehyde + NAD+ + H2O <=> 4-Aminobutanoate + NADH + H+ (R02549, EC 1.2.1.3). Catalysed by aldehyde dehydrogenase (NAD+): RPE78_07190.
Carboxyspermidine <=> Spermidine. Carboxyspermidine <=> Spermidine + CO2 (R09081, EC 4.1.1.96). Catalysed by carboxynorspermidine decarboxylase: nspC.
3,4-Dihydroxymandelaldehyde <=> 3,4-Dihydroxyphenylethyleneglycol. 3,4-Dihydroxyphenylethyleneglycol + NAD+ <=> 3,4-Dihydroxymandelaldehyde + NADH + H+ (R04880, EC 1.1.1.1). Catalysed by alcohol dehydrogenase, propanol-preferring: adhP.
L-Glutamate 5-semialdehyde <=> L-Glutamate. L-Glutamate 5-semialdehyde + NAD+ + H2O <=> L-Glutamate + NADH + H+ (R00245, EC 1.2.1.88). Catalysed by RHH-type transcriptional regulator, proline utilization regulon repressor / proline dehydrogenase / delta 1-pyrroline-5-carboxylate dehydrogenase: putA.
3'-Phosphoadenylyl sulfate <=> Adenylyl sulfate. 3'-Phosphoadenylyl sulfate + H2O <=> Adenylyl sulfate + Orthophosphate (R00508, EC 3.1.3.7). Catalysed by 3'(2'), 5'-bisphosphate nucleotidase: cysQ (RPE78_07810).
sn-Glycerol 3-phosphate <=> Glycerol. ATP + Glycerol <=> ADP + sn-Glycerol 3-phosphate (R00847, EC 2.7.1.30). Catalysed by glycerol kinase: glpK (RPE78_00010).
sn-Glycerol 3-phosphate <=> 1-Acyl-sn-glycerol 3-phosphate. Acyl phosphate + sn-Glycerol 3-phosphate <=> 1-Acyl-sn-glycerol 3-phosphate + Orthophosphate (R12241, EC 2.3.1.275). Catalysed by acyl phosphate:glycerol-3-phosphate acyltransferase: plsY (RPE78_04555).
N-Acetyl-D-glucosamine 6-phosphate <=> D-Glucosamine 6-phosphate. N-Acetyl-D-glucosamine 6-phosphate + H2O <=> D-Glucosamine 6-phosphate + Acetate (R02059, EC 3.5.1.25). Catalysed by N-acetylglucosamine-6-phosphate deacetylase: RPE78_15535.
Ethanolamine <=> Acetaldehyde. Ethanolamine <=> Acetaldehyde + Ammonia (R00749, EC 4.3.1.7). Catalysed by ethanolamine ammonia-lyase small subunit: eutC (RPE78_17635).
CDP-diacylglycerol <=> Phosphatidylglycerophosphate. CDP-diacylglycerol + sn-Glycerol 3-phosphate <=> CMP + Phosphatidylglycerophosphate (R01801, EC 2.7.8.5). Catalysed by CDP-diacylglycerol---glycerol-3-phosphate 3-phosphatidyltransferase: pgsA (RPE78_04655).
Phosphatidylglycerophosphate <=> Phosphatidylglycerol. Phosphatidylglycerophosphate + H2O <=> Phosphatidylglycerol + Orthophosphate (R02029, EC 3.1.3.27). Catalysed by phosphatidylglycerophosphatase A: RPE78_12530.
D-Glucose 6-phosphate <=> D-Fructose 6-phosphate (R00771, EC 5.3.1.9). Catalysed by glucose-6-phosphate isomerase: pgi.
D-Ornithine <=> 5-Amino-2-oxopentanoic acid. D-Ornithine + 2-Oxo acid <=> 5-Amino-2-oxopentanoic acid + D-Amino acid (R02459, EC 2.6.1.21). Catalysed by D-alanine transaminase: RPE78_05375.
Glutathione <=> Cys-Gly. Glutathione + H2O <=> Cys-Gly + L-Glutamate (R00494, EC 3.4.19.13). Catalysed by gamma-glutamyltranspeptidase / glutathione hydrolase: RPE78_15905.
Cys-Gly <=> Glycine + L-Cysteine. Cys-Gly + H2O <=> L-Cysteine + Glycine (R00899, EC 3.4.11.2). Catalysed by aminopeptidase N: pepN (RPE78_01315).
Glutathione <=> (5-L-Glutamyl)-L-amino acid. Glutathione + L-Amino acid <=> Cys-Gly + (5-L-Glutamyl)-L-amino acid (R01262, EC 2.3.2.2). Catalysed by gamma-glutamyltranspeptidase / glutathione hydrolase: RPE78_15905.
R-S-Glutathione <=> R-S-Cysteinylglycine. R-S-Glutathione + H2O <=> R-S-Cysteinylglycine + L-Glutamate (R03916, EC 2.3.2.2). Catalysed by gamma-glutamyltranspeptidase / glutathione hydrolase: RPE78_15905.
R-S-Cysteinylglycine <=> S-Substituted L-cysteine. R-S-Cysteinylglycine + H2O <=> S-Substituted L-cysteine + Glycine (R04951, EC 3.4.11.2). Catalysed by aminopeptidase N: pepN.
Glutathione disulfide <=> Glutathione. 2 Glutathione + NADP+ <=> Glutathione disulfide + NADPH + H+ (R00115, EC 1.8.1.7). Catalysed by glutathione reductase (NADPH): gorA (RPE78_01805).
Glutathione disulfide <=> Glutathione. Hydrogen peroxide + 2 Glutathione <=> Glutathione disulfide + 2 H2O (R00274, EC 1.11.1.9). Catalysed by glutathione peroxidase: RPE78_16920.
Peptide <=> L-Proline. Peptide + H2O <=> L-Proline + Peptide (R00135, EC 3.4.11.5). Catalysed by proline iminopeptidase: pip (RPE78_07100).
4-Hydroxy-2-oxoglutarate <=> Glyoxylate. 4-Hydroxy-2-oxoglutarate <=> Pyruvate + Glyoxylate (R00470, EC 4.1.3.42). Catalysed by 2-dehydro-3-deoxyphosphogluconate aldolase / (4S)-4-hydroxy-2-oxoglutarate aldolase: eda.
ITP <=> IMP. ITP + H2O <=> IMP + Diphosphate (R00720, EC 3.6.1.66). Catalysed by XTP/dITP diphosphohydrolase: rdgB; nucleoside triphosphate diphosphatase: mazG.
ITP <=> IDP. ATP + IDP <=> ADP + ITP (R00722, EC 2.7.4.6). Catalysed by nucleoside-diphosphate kinase: ndk.
Ethanol <=> Acetaldehyde. Ethanol + NAD+ <=> Acetaldehyde + NADH + H+ (R00754, EC 1.1.1.1). Catalysed by alcohol dehydrogenase, propanol-preferring: adhP.
Cob(I)alamin <=> Cobamide coenzyme. ATP + Cob(I)alamin <=> Triphosphate + Cobamide coenzyme (R01492, EC 2.5.1.17). Catalysed by cob(I)alamin adenosyltransferase: cobO.
Deoxycytidine <=> dCMP. dCMP + H2O <=> Deoxycytidine + Orthophosphate (R01664, EC 3.1.3.5). Catalysed by 5'/3'-nucleotidase: surE.
Pyridoxal <=> Pyridoxamine. Pyridoxamine + H2O + Oxygen <=> Pyridoxal + Ammonia + Hydrogen peroxide (R01710, EC 1.4.3.5). Catalysed by pyridoxamine 5'-phosphate oxidase: pdxH.
Pyridoxal <=> Pyridoxine. Pyridoxine + Oxygen <=> Pyridoxal + Hydrogen peroxide (R01711, EC 1.4.3.5). Catalysed by pyridoxamine 5'-phosphate oxidase: pdxH.
(R)-S-Lactoylglutathione <=> (R)-Lactate. (R)-S-Lactoylglutathione + H2O <=> Glutathione + (R)-Lactate (R01736, EC 3.1.2.6). Catalysed by hydroxyacylglutathione hydrolase: gloB (RPE78_09835).
O-Acetyl-L-homoserine <=> L-Homoserine. Acetyl-CoA + L-Homoserine <=> CoA + O-Acetyl-L-homoserine (R01776, EC 2.3.1.31). Catalysed by homoserine O-succinyltransferase/O-acetyltransferase: metA.
Imidazole-4-acetaldehyde <=> Imidazole-4-acetate. Imidazole-4-acetaldehyde + NAD+ + H2O <=> Imidazole-4-acetate + NADH + H+ (R04065, EC 1.2.1.3). Catalysed by aldehyde dehydrogenase (NAD+): RPE78_07190.
Nicotinamide-beta-riboside <=> Nicotinamide D-ribonucleotide. Nicotinamide D-ribonucleotide + H2O <=> Nicotinamide-beta-riboside + Orthophosphate (R02323, EC 3.1.3.5). Catalysed by 5'/3'-nucleotidase: surE.
Nicotinamide D-ribonucleotide <=> NAD+. NAD+ + H2O <=> AMP + Nicotinamide D-ribonucleotide (R00103, EC 3.6.1.22, 3.6.1.9). Catalysed by NAD+ diphosphatase: nudC; nucleoside triphosphate diphosphatase: mazG.
Deoxyuridine <=> dUMP. dUMP + H2O <=> Deoxyuridine + Orthophosphate (R02102, EC 3.1.3.5). Catalysed by 5'/3'-nucleotidase: surE.
(R)-Lactaldehyde <=> Methylglyoxal. (R)-Lactaldehyde + NAD+ <=> Methylglyoxal + NADH + H+ (R02527, EC 1.1.1.79). Catalysed by glyoxylate/hydroxypyruvate reductase: RPE78_17695.
beta-D-Fructose 6-phosphate <=> alpha-D-Glucose 6-phosphate. alpha-D-Glucose 6-phosphate <=> beta-D-Fructose 6-phosphate (R02740, EC 5.3.1.9). Catalysed by glucose-6-phosphate isomerase: pgi.
2-Deoxy-D-ribose 5-phosphate <=> D-Glyceraldehyde 3-phosphate. 2-Deoxy-D-ribose 5-phosphate <=> D-Glyceraldehyde 3-phosphate + Acetaldehyde (R01066, EC 4.1.2.4). Catalysed by deoxyribose-phosphate aldolase: deoC (RPE78_16480).
3-Oxoacyl-[acyl-carrier protein] <=> (3R)-3-Hydroxyacyl-[acyl-carrier protein]. (3R)-3-Hydroxyacyl-[acyl-carrier protein] + NADP+ <=> 3-Oxoacyl-[acyl-carrier protein] + NADPH + H+ (R02767, EC 1.1.1.100). Catalysed by 3-oxoacyl-[acyl-carrier protein] reductase: RPE78_10535, RPE78_15305.
(3R)-3-Hydroxyacyl-[acyl-carrier protein] <=> trans-2,3-Dehydroacyl-[acyl-carrier protein]. (3R)-3-Hydroxyacyl-[acyl-carrier protein] <=> trans-2,3-Dehydroacyl-[acyl-carrier protein] + H2O (R10208, EC 4.2.1.59). Catalysed by 3-hydroxyacyl-[acyl-carrier protein] dehydratase / trans-2-decenoyl-[acyl-carrier protein] isomerase: fabA; 3-hydroxyacyl-[acyl-carrier-protein] dehydratase: fabZ.
UDP-N-acetylmuramoyl-L-alanine <=> UDP-N-acetylmuramoyl-L-alanyl-D-glutamate. ATP + UDP-N-acetylmuramoyl-L-alanine + D-Glutamate <=> ADP + Orthophosphate + UDP-N-acetylmuramoyl-L-alanyl-D-glutamate (R02783, EC 6.3.2.9). Catalysed by UDP-N-acetylmuramoylalanine--D-glutamate ligase: murD (RPE78_01675).
UDP-N-acetylmuramoyl-L-alanyl-gamma-D-glutamyl-L-lysine <=> UDPMurNAc(oyl-L-Ala-D-gamma-Glu-L-Lys-D-Ala-D-Ala). ATP + UDP-N-acetylmuramoyl-L-alanyl-gamma-D-glutamyl-L-lysine + D-Alanyl-D-alanine <=> ADP + Orthophosphate + UDPMurNAc(oyl-L-Ala-D-gamma-Glu-L-Lys-D-Ala-D-Ala) (R04573, EC 6.3.2.10). Catalysed by UDP-N-acetylmuramoyl-tripeptide--D-alanyl-D-alanine ligase: murF.
UDPMurNAc(oyl-L-Ala-D-gamma-Glu-L-Lys-D-Ala-D-Ala) <=> MurAc(oyl-L-Ala-D-gamma-Glu-L-Lys-D-Ala-D-Ala)-diphospho-undecaprenol. UDPMurNAc(oyl-L-Ala-D-gamma-Glu-L-Lys-D-Ala-D-Ala) + di-trans,poly-cis-Undecaprenyl phosphate <=> UMP + MurAc(oyl-L-Ala-D-gamma-Glu-L-Lys-D-Ala-D-Ala)-diphospho-undecaprenol (R05629, EC 2.7.8.13). Catalysed by phospho-N-acetylmuramoyl-pentapeptide-transferase: mraY.
XTP <=> Xanthosine 5'-phosphate. XTP + H2O <=> Xanthosine 5'-phosphate + Diphosphate (R02720, EC 3.6.1.66). Catalysed by XTP/dITP diphosphohydrolase: rdgB.
UDP-N-acetylmuramoyl-L-alanine <=> UDP-N-acetylmuramate. ATP + UDP-N-acetylmuramate + L-Alanine <=> ADP + Orthophosphate + UDP-N-acetylmuramoyl-L-alanine (R03193, EC 6.3.2.8). Catalysed by UDP-N-acetylmuramate--alanine ligase: murC (RPE78_01660).
4-Trimethylammoniobutanal <=> 4-Trimethylammoniobutanoate. 4-Trimethylammoniobutanal + NAD+ + H2O <=> 4-Trimethylammoniobutanoate + NADH + H+ (R03283, EC 1.2.1.3). Catalysed by aldehyde dehydrogenase (NAD+): RPE78_07190.
3'-AMP <=> Adenosine. 3'-AMP + H2O <=> Adenosine + Orthophosphate (R01562, EC 3.1.3.6). Catalysed by 5'/3'-nucleotidase: surE.
3'-UMP <=> Uridine. 3'-UMP + H2O <=> Uridine + Orthophosphate (R01877, EC 3.1.3.6). Catalysed by 5'/3'-nucleotidase: surE.
Cyanate <=> Carbamate. Cyanate + H+ + HCO3- <=> CO2 + Carbamate (R03546, EC 4.2.1.104). Catalysed by cyanate lyase: cynS (RPE78_08930).
Carbamate <=> Carbamoyl phosphate. ATP + Carbamate <=> ADP + Carbamoyl phosphate (R01395, EC 6.3.5.5). Catalysed by carbamoyl-phosphate synthase large subunit: carB; carbamoyl-phosphate synthase small subunit: carA.
L-Selenocysteine <=> L-Alanine + Hydrogen selenide. L-Selenocysteine + Reduced acceptor <=> Hydrogen selenide + L-Alanine + Acceptor (R03599, EC 4.4.1.16). Catalysed by cysteine desulfurase / selenocysteine lyase: RPE78_11780.
Glutaminyl-tRNA <=> L-Glutamyl-tRNA(Gln). Glutaminyl-tRNA + L-Glutamate + Orthophosphate + ADP <=> L-Glutamyl-tRNA(Gln) + L-Glutamine + ATP + H2O (R03905, EC 6.3.5.7). Catalysed by aspartyl-tRNA(Asn)/glutamyl-tRNA(Gln) amidotransferase subunit A: RPE78_09080; aspartyl-tRNA(Asn)/glutamyl-tRNA(Gln) amidotransferase subunit B: gatB (RPE78_01320); aspartyl-tRNA(Asn)/glutamyl-tRNA(Gln) amidotransferase subunit C: gatC (RPE78_10030).
3'-CMP <=> Cytidine. 3'-CMP + H2O <=> Cytidine + Orthophosphate (R02370, EC 3.1.3.6). Catalysed by 5'/3'-nucleotidase: surE.
5-Hydroxyindoleacetaldehyde <=> 5-Hydroxyindoleacetate. 5-Hydroxyindoleacetaldehyde + NAD+ + H2O <=> 5-Hydroxyindoleacetate + H+ + NADH (R04903, EC 1.2.1.3). Catalysed by aldehyde dehydrogenase (NAD+): RPE78_07190.
Selenohomocysteine <=> L-Selenomethionine. Selenohomocysteine + 5-Methyltetrahydropteroyltri-L-glutamate <=> L-Selenomethionine + Tetrahydropteroyltri-L-glutamate (R09365, EC 2.1.1.13, 2.1.1.14). Catalysed by 5-methyltetrahydrofolate--homocysteine methyltransferase: bmt, metH; 5-methyltetrahydropteroyltriglutamate--homocysteine methyltransferase: RPE78_16280.
L-Selenomethionine <=> Selenomethionyl-tRNA(Met). ATP + L-Selenomethionine + tRNA(Met) <=> AMP + Diphosphate + Selenomethionyl-tRNA(Met) (R04773, EC 6.1.1.10). Catalysed by methionyl-tRNA synthetase: metG (RPE78_04400).
Guanosine 3'-phosphate <=> Guanosine. Guanosine 3'-phosphate + H2O <=> Guanosine + Orthophosphate (R02148, EC 3.1.3.6). Catalysed by 5'/3'-nucleotidase: surE.
trans-3-Chloroacrylic acid <=> trans-3-Chloroallyl aldehyde. trans-3-Chloroallyl aldehyde + H2O <=> trans-3-Chloroacrylic acid + 2 H+ (R05237, EC 1.2.1.3). Catalysed by aldehyde dehydrogenase (NAD+): RPE78_07190.
trans-3-Chloroallyl aldehyde <=> trans-3-Chloro-2-propene-1-ol. trans-3-Chloro-2-propene-1-ol + NAD+ <=> trans-3-Chloroallyl aldehyde + NADH + H+ (R05233, EC 1.1.1.1). Catalysed by alcohol dehydrogenase, propanol-preferring: adhP.
cis-3-Chloroacrylic acid <=> cis-3-Chloroallyl aldehyde. cis-3-Chloroallyl aldehyde + H2O <=> cis-3-Chloroacrylic acid + 2 H+ (R05238, EC 1.2.1.3). Catalysed by aldehyde dehydrogenase (NAD+): RPE78_07190.
cis-3-Chloroallyl aldehyde <=> cis-3-Chloro-2-propene-1-ol. cis-3-Chloro-2-propene-1-ol + NAD+ <=> cis-3-Chloroallyl aldehyde + NADH + H+ (R05234, EC 1.1.1.1). Catalysed by alcohol dehydrogenase, propanol-preferring: adhP.
Chloroacetic acid <=> Chloroacetaldehyde. Chloroacetaldehyde + NAD+ + H2O <=> Chloroacetic acid + NADH + H+ (R05286, EC 1.2.1.3). Catalysed by aldehyde dehydrogenase (NAD+): RPE78_07190.
Chloroacetic acid <=> Glycolate. Chloroacetic acid + H2O <=> Glycolate + Hydrochloric acid (R05287, EC 3.8.1.2). Catalysed by 2-haloacid dehalogenase: RPE78_14285.
2-Chloromaleylacetate <=> 2-Maleylacetate. 2-Chloromaleylacetate + NADH <=> 2-Maleylacetate + NAD+ + Cl- (R05355, EC 1.3.1.32). Catalysed by maleylacetate reductase: RPE78_15125.
4-Chlorocatechol <=> 5-Chloro-2-hydroxymuconic semialdehyde. 4-Chlorocatechol + Oxygen <=> 5-Chloro-2-hydroxymuconic semialdehyde (R05406, EC 1.13.11.2). Catalysed by catechol 2,3-dioxygenase: RPE78_04115.
Cobalt-precorrin 3 <=> Cobalt-precorrin 4. Cobalt-precorrin 3 + S-Adenosyl-L-methionine <=> Cobalt-precorrin 4 + S-Adenosyl-L-homocysteine (R05809, EC 2.1.1.131). Catalysed by precorrin-3B C17-methyltransferase / cobalt-factor III methyltransferase: cobJ.
1D-chiro-Inositol <=> 1-Keto-D-chiro-inositol. 1D-chiro-Inositol + NAD+ <=> 1-Keto-D-chiro-inositol + NADH + H+ (R09951, EC 1.1.1.369). Catalysed by myo-inositol 2-dehydrogenase / D-chiro-inositol 1-dehydrogenase: iolG.
(S)-2-Aminobutanoate <=> 2-Oxobutanoate. (S)-2-Aminobutanoate + 2-Oxoglutarate <=> 2-Oxobutanoate + L-Glutamate (R10991, EC 2.6.1.42). Catalysed by branched-chain amino acid aminotransferase: RPE78_04190.
gamma-L-Glutamyl-L-2-aminobutyrate <=> Ophthalmate. ATP + gamma-L-Glutamyl-L-2-aminobutyrate + Glycine <=> ADP + Orthophosphate + Ophthalmate (R10994, EC 6.3.2.3). Catalysed by glutathione synthase: gshB.
Acyl-[acyl-carrier protein] <=> Acyl phosphate. Acyl-[acyl-carrier protein] + Orthophosphate <=> Acyl phosphate + Acyl-carrier protein (R12240, EC 2.3.1.274). Catalysed by phosphate acyltransferase: plsX (RPE78_01105).
Acyl-[acyl-carrier protein] + Malonyl-[acyl-carrier protein] <=> 3-Oxoacyl-[acyl-carrier protein] + CO2 + Acyl-carrier protein (R02768, EC 2.3.1.179, 2.3.1.41). Catalysed by 3-oxoacyl-[acyl-carrier-protein] synthase I: fabB; 3-oxoacyl-[acyl-carrier-protein] synthase II: fabF.

[Other genes on the map]
ccoN (RPE78_07975): cytochrome c oxidase cbb3-type subunit I [K00404; EC 7.1.1.9]
ccoO (RPE78_07980): cytochrome c oxidase cbb3-type subunit II [K00405]
ccoP (RPE78_07990): cytochrome c oxidase cbb3-type subunit III [K00406]
petA (RPE78_04205): ubiquinol-cytochrome c reductase iron-sulfur subunit [K00411; EC 7.1.1.8]
petB (RPE78_04210): ubiquinol-cytochrome c reductase cytochrome b subunit [K00412]
cydX (RPE78_11890): cytochrome bd-I ubiquinol oxidase subunit X [K00424; EC 7.1.1.7]
RPE78_08340: F0F1 ATP synthase subunit B' [K02109]
RPE78_08345: F0F1 ATP synthase subunit B [K02109]
atpA (RPE78_09850): F-type H+/Na+-transporting ATPase subunit alpha [K02111; EC 7.1.2.2, 7.2.2.1]
atpD (RPE78_09860): F-type H+/Na+-transporting ATPase subunit beta [K02112; EC 7.1.2.2, 7.2.2.1]
cyoC (RPE78_08885): cytochrome o ubiquinol oxidase subunit III [K02299]
cyoD (RPE78_08890): cytochrome o ubiquinol oxidase subunit IV [K02300]
mtgA (RPE78_05805): peptidoglycan glycosyltransferase [K03814; EC 2.4.99.28]
mrdA (RPE78_03130): penicillin-binding protein 2 [K05515; EC 3.4.16.4]

This pathway is Metabolic pathways - Thioclava litoralis.
KEGG pathway tlb01100

[Modules complete in this genome]
Valine/isoleucine biosynthesis, pyruvate => valine / 2-oxobutanoate => isoleucine (M00019)
Serine biosynthesis, glycerate-3P => serine (M00020)
Cysteine biosynthesis, serine => cysteine (M00021)
Shikimate pathway, phosphoenolpyruvate + erythrose-4P => chorismate (M00022)
Tryptophan biosynthesis, chorismate => tryptophan (M00023)
C10-C20 isoprenoid biosynthesis, bacteria (M00364)
Ornithine biosynthesis, glutamate => ornithine (M00028)
Pyrimidine degradation, uracil => beta-alanine, thymine => 3-aminoisobutanoate (M00046)
De novo purine biosynthesis, PRPP + glutamine => IMP (M00048)
Adenine ribonucleotide biosynthesis, IMP => ADP,ATP (M00049)
Guanine ribonucleotide biosynthesis, IMP => GDP,GTP (M00050)
Cytochrome c oxidase, cbb3-type (M00156)
Polyamine biosynthesis, arginine => ornithine => putrescine (M00134)
Ectoine biosynthesis, aspartate => ectoine (M00033)
NADH:quinone oxidoreductase, prokaryotes (M00144)
Succinate dehydrogenase, prokaryotes (M00149)
Citrate cycle, first carbon oxidation, oxaloacetate => 2-oxoglutarate (M00010)
Citrate cycle, second carbon oxidation, 2-oxoglutarate => oxaloacetate (M00011)
Glyoxylate cycle (M00012)
Glycolysis, core module involving three-carbon compounds (M00002)
Gluconeogenesis, oxaloacetate => fructose-6P (M00003)
Glycolysis (Embden-Meyerhof pathway), glucose => pyruvate (M00001)
Pentose phosphate pathway, non-oxidative phase, fructose-6P => ribose-5P (M00007)
Entner-Doudoroff pathway, glucose-6P => glyceraldehyde-3P + pyruvate (M00008)
Proline biosynthesis, glutamate => proline (M00015)
Lysine biosynthesis, succinyl-DAP pathway, aspartate => lysine (M00016)
Coenzyme A biosynthesis, pantothenate => CoA (M00120)
Ethylmalonyl pathway (M00373)
Cobalamin biosynthesis, cobyrinate a,c-diamide => cobalamin (M00122)
C5 isoprenoid biosynthesis, non-mevalonate pathway (M00096)
Cytochrome bc1 complex respiratory unit (M00151)
UDP-Glc biosynthesis, Glc => UDP-Glc (M00549)
Glycine cleavage system (M00621)
Cytochrome o ubiquinol oxidase (M00417)
Assimilatory nitrate reduction, nitrate => ammonia (M00531)
Isoleucine biosynthesis, threonine => 2-oxobutanoate => isoleucine (M00570)
Pimeloyl-ACP biosynthesis, BioC-BioH pathway, malonyl-ACP => pimeloyl-ACP (M00572)
F-type ATPase, prokaryotes and chloroplasts (M00157)
Leucine biosynthesis, 2-oxoisovalerate => 2-oxoisocaproate (M00432)
Fatty acid biosynthesis, elongation (M00083)
Phosphatidylethanolamine (PE) biosynthesis, PA => PS => PE (M00093)
CAM (Crassulacean acid metabolism), light (M00169)
dTDP-L-Rha biosynthesis, Glc-1P => dTDP-L-Rha (M00793)
Lipoic acid biosynthesis, plants and bacteria, octanoyl-ACP => dihydrolipoyl-E2/H (M00881)
Pyrimidine deoxyribonucleotide biosynthesis, UDP => dTTP (M00938)
Proline degradation, proline => glutamate (M00970)
UDP-GlcNAc biosynthesis, prokaryotes, Fru-6P => UDP-GlcNAc (M00909)
UDP-MurNAc biosynthesis, Fru-6P => UDP-MurNAc (M00995)
PreQ1 biosynthesis, GTP => 7-Aminomethyl-7-deazaguanine (M00988)
Methylcitrate cycle (M00982)
GDP-Man biosynthesis, Fru-6P => GDP-Man (M01000)
